Fatty acid oxidation in Escherichia coli 5 0959
Subsystem of AGORA2 Escherichia coli 5 0959, a genome-scale metabolic model of Escherichia coli 5 0959, version 2.01. It holds 21 reactions and 25 genes.

1. acetyl-CoA C-acyltransferase (butanoyl-CoA) (r) (ACACT2r), EC 2.3.1.16
   Acetyl-CoA + Butanoyl-CoA <-> 3-Oxohexanoyl-CoA + CoA  (cytosol)
   Genes: (EC50959_RS07300 or EC50959_RS22400 or WP_000438733.1 or EC50959_RS06740 or WP_000531955.1) or (EC50959_RS06740 or EC50959_RS17185 or WP_000786518.1 or EC50959_RS07300 or EC50959_RS22400 or WP_000656029.1)
   MetaNetX MNXR343

2. acetyl-CoA C-acyltransferase (hexanoyl-CoA) (r) (ACACT3r), EC 2.3.1.16
   Acetyl-CoA + Hexanoyl-CoA (n-C6:0CoA) <-> 3-Oxooctanoyl-CoA + CoA  (cytosol)
   Genes: EC50959_RS22400 or EC50959_RS07300 or WP_000531955.1 or EC50959_RS06740 or WP_000438733.1
   MetaNetX MNXR344

3. acetyl-CoA C-acyltransferase (octanoyl-CoA) (r) (ACACT4r), EC 2.3.1.16
   Acetyl-CoA + Octanoyl-CoA (n-C8:0CoA) <-> 3-Oxodecanoyl-CoA + CoA  (cytosol)
   Genes: EC50959_RS07300 or EC50959_RS22400 or WP_000438733.1 or WP_000531955.1 or EC50959_RS06740
   MetaNetX MNXR345

4. acetyl-CoA C-acyltransferase (decanoyl-CoA) (r) (ACACT5r), EC 2.3.1.16
   Acetyl-CoA + Decanoyl-CoA (n-C10:0CoA) <-> 3-Oxododecanoyl-CoA + CoA  (cytosol)
   Genes: WP_000531955.1 or EC50959_RS06740 or WP_000438733.1 or EC50959_RS22400 or EC50959_RS07300
   MetaNetX MNXR346

5. acetyl-CoA C-acyltransferase (dodecanoyl-CoA) (r) (ACACT6r), EC 2.3.1.16
   Acetyl-CoA + Dodecanoyl-CoA (n-C12:0CoA) <-> 3-Oxotetradecanoyl-CoA + CoA  (cytosol)
   Genes: EC50959_RS22400 or EC50959_RS07300 or EC50959_RS06740 or WP_000531955.1 or WP_000438733.1
   MetaNetX MNXR347

6. acetyl-CoA C-acyltransferase (tetradecanoyl-CoA) (r) (ACACT7r), EC 2.3.1.16
   Acetyl-CoA + Tetradecanoyl-CoA (n-C14:0CoA) <-> 3-oxopalmitoyl-CoA(4-) + CoA  (cytosol)
   Genes: EC50959_RS07300 or EC50959_RS22400 or WP_000438733.1 or EC50959_RS06740 or WP_000531955.1
   MetaNetX MNXR348

7. O-Acylcarnitine acylhydrolase (ACAH)
   H2O + O-Acylcarnitine <-> R total + L-Carnitine + H+  (cytosol)
   Genes: WP_000815435.1 or EC50959_RS12290

8. crotonobetainyl-CoA: carnitine CoA transferase (CRNCBCT), EC 2.8.3.21
   L-Carnitine + crotonobetainyl-CoA <-> L-Carnitinyl-CoA + crotonobetaine  (cytosol)
   Genes: EC50959_RS15755
   MetaNetX MNXR94174

9. Butyrobetainyl-CoA conversion to crotonobetainyl-CoA (BBTCOAOX)
   gamma-butyrobetainyl-CoA + NAD+ <-> crotonobetainyl-CoA + H+ + NADH  (cytosol)

10. Acylcoa Hydrolase, Cis, Cis-11, 14-Eicosadienoyl Coenzyme A (CE4843HYDc)
   cis,cis-11,14-eicosadienoyl-CoA + H2O -> CoA + Cis,Cis-11,14-Eicosadienoic Acid + H+  (cytosol)
   Genes: EC50959_RS14280 or WP_000425430.1 or EC50959_RS06405 or WP_000419058.1

11. (13Z,16Z)-Docosadi-13,16-enoyl-CoA hydrolase (DCOAH)
   (13Z,16Z)-Docosadi-13,16-enoyl-CoA + H2O <-> CoA + 13,16-Docosadienoic acid + 2 H+  (cytosol)
   Genes: EC50959_RS14280 or WP_000425430.1 or EC50959_RS06405 or WP_000419058.1

12. fatty-acyl-ACP hydrolase (FA80ACPHi), EC 3.1.2.21
   H2O + Octanoyl-ACP (n-C8:0ACP) -> acyl carrier protein + H+ + octanoate (n-C8:0)  (cytosol)
   Genes: WP_000419058.1 or EC50959_RS06405 or WP_000425430.1 or EC50959_RS14280
   MetaNetX MNXR82687

13. Acetyl Coenzyme A Acp Transacylase (ACOATA), EC 2.3.1.38
   acyl carrier protein + Acetyl-CoA <-> Acetyl-ACP + CoA  (cytosol)
   Genes: EC50959_RS24525 and EC50959_RS24505
   MetaNetX MNXR35617

14. fatty-acyl-ACP hydrolase (FAACPH)
   Decanoyl-ACP (n-C10:0ACP) + H2O <-> acyl carrier protein + caprate + H+  (cytosol)
   Genes: EC50959_RS14280 or WP_000425430.1 or EC50959_RS06405 or WP_000419058.1

15. Malonyl Coenzyme A-Acp Transacylase (MCOATA), EC 2.3.1.85
   acyl carrier protein + Malonyl-CoA <-> CoA + Malonyl-[acyl-carrier protein]  (cytosol)
   Genes: EC50959_RS24510
   MetaNetX MNXR35619

16. (3S)-3-Hydroxyacyl-CoA:NAD+ oxidoreductase (HACLCOAOR)
   (S)-3-Hydroxyacyl-CoA + NAD+ <-> 3-Oxoacyl-CoA + H+ + NADH  (cytosol)
   Genes: EC50959_RS22405 or EC50959_RS07295

17. Palmitoyl Coenzyme A Hydrolase (HMR_0366), EC 3.1.2.2
   clupanodonyl CoA + H2O -> clupanodonic acid + CoA + H+  (cytosol)
   Genes: WP_000419058.1 or EC50959_RS14280 or WP_000425430.1 or EC50959_RS06405

18. Palmitoyl Coenzyme A Hydrolase (HMR_0382), EC 3.1.2.2
   11Z,14Z,17Z-Eicosatrienoyl Coenzyme A + H2O -> 11,14,17-Eicosatrienoic acid + CoA + H+  (cytosol)
   Genes: WP_000419058.1 or EC50959_RS14280 or WP_000425430.1 or EC50959_RS06405

19. Palmitoyl Coenzyme A Hydrolase (HMR_0414), EC 3.1.2.2
   adrenyl coenzyme A + H2O -> adrenic acid + CoA + H+  (cytosol)
   Genes: EC50959_RS14280 or WP_000425430.1 or EC50959_RS06405 or WP_000419058.1

20. Palmitoyl-CoA:retinol O-acyltransferase (PCOAAT)
   O2 + Palmitoyl-CoA (n-C16:0CoA) + All-trans-Retinol -> Retinyl Palmitate + CoA + H2O  (cytosol)
   Genes: EC50959_RS07085 or WP_000086722.1 or WP_000582962.1

21. (5-Glutamyl)-Peptide:Amino-Acid 5-Glutamyltransferase Arachidonic Acid Metabolism (r0641), EC 3.4.19.14
   H2O + leukotriene C4(2-) <-> L-glutamate + Leukotriene D4  (cytosol)
   Genes: WP_000568447.1 or WP_000513775.1
   MetaNetX MNXR100134